A KEGG organism pathway
Organism: Brucella abortus bv. 9 C68 (Prokaryotes > Bacteria > Alphaproteobacteria > Brucella)
Derived from the reference map by orthology, which does not show that the pathway is active here.

## Interactions and regulation (reference wiring, genes placed by orthology)
- Key: -> activation, -| inhibition, => induced expression, =| repressed expression, --- binding, -+- dissociation, ..> indirect effect, -/- lost interaction, ... state change.
- DK53_2014 [ptsH] -> DK53_2013 [manXa] (phosphorylation)
- DK53_2013 [manXa] is linked to D-Mannose 6-phosphate (relation type not given)
- D-Mannose is linked to DK53_2013 [manXa] (relation type not given)
- Nitrogen is linked to ptsN (relation type not given)

## Genes
- DK53_2014: phosphocarrier, HPr family protein [K02784]
- DK53_2013: PTS system fructose IIA component family protein [K02793; EC 2.7.1.191]
- ptsP (DK53_1800): phosphoenolpyruvate-protein phosphotransferase [K08484; EC 2.7.3.9]
- ptsN (DK53_172): PTS IIA-like nitrogen-regulatory protein PtsN [K02806; EC 2.7.1.-]

This pathway is Phosphotransferase system (PTS) - Brucella abortus bv. 9 C68.
KEGG pathway babu02060
Class: Environmental Information Processing > Membrane transport

The phosphoenolpyruvate (PEP)-dependent phosphotransferase system (PTS) is a major mechanism used by bacteria for uptake of carbohydrates, particularly hexoses, hexitols, and disaccharides, where the source of energy is from PEP. The PTS consists of two general components, enzyme I (EI) and histidine phosphocarrier protein (HPr), and of membrane-bound sugar specific permeases (enzymes II). Each enzyme II (EII) complex consists of one or two hydrophobic integral membrane domains (domains C and D) and two hydrophilic domains (domains A and B). EII complexes may exist as distinct proteins or as a single multidomain protein. The PTS catalyzes the uptake of carbohydrates and their conversion into their respective phosphoesters during transport. There are four successive phosphoryl transfers in the PTS. Initial autophosphorylation of EI, using PEP as a substrate, is followed by transfer of the phosphoryl group from EI to HPr. EIIA catalyzes the self-phosphoryl transfer from HPr after which the phosphoryl group is transferred to histidine or cysteine residues of EIIB. The sugar is transported through the membrane-bound EIIC and is phosphorylated by the appropriate sugar-specific EIIB.
